1261067.4 (emmamglass/bacterialvaginosis_interactions): genome-scale metabolic model of Gardnerella vaginalis JCP8151A
File 1261067.4.sbml in the GitHub repository emmamglass/bacterialvaginosis_interactions.

The model has 738 reactions, 811 metabolites and 367 genes. Metabolites by compartment: cytosol 709, extracellular 102.
The model file names no subsystems; reactions are grouped by the subsystem or pathway that their identifiers have in BiGG, VMH, KEGG or MetaCyc, so a group may be only a fragment of its pathway.

Subsystems (reactions, genes):
- Exchange and demand reactions: 103, 0
- Reactions with no subsystem: 91, 40
- Transport: 61, 0
- Purine metabolism: 60, 53
- Pyrimidine metabolism: 33, 35
- Metabolism of xenobiotics by cytochrome P450: 20, 2
- Glycolysis / Gluconeogenesis: 17, 24
- Cysteine and methionine metabolism: 15, 17
- One carbon pool by folate: 14, 9
- Pentose phosphate pathway: 14, 20
- Phenylalanine, tyrosine and tryptophan biosynthesis: 14, 14
- Arginine and proline metabolism: 13, 11
- Glycine, serine and threonine metabolism: 12, 11
- Pantothenate and CoA biosynthesis: 11, 6
- Nicotinate and nicotinamide metabolism: 11, 14
- Amino sugar and nucleotide sugar metabolism: 11, 9
- Alanine, aspartate and glutamate metabolism: 9, 12
- Starch and sucrose metabolism: 9, 12
- Porphyrin and chlorophyll metabolism: 9, 10
- Peptidoglycan biosynthesis: 8, 6
- Folate biosynthesis: 8, 4
- Phenylalanine metabolism: 7, 9
- Ubiquinone and other terpenoid-quinone biosynthesis: 7, 4
- Fructose and mannose metabolism: 7, 7
- Terpenoid backbone biosynthesis: 7, 5
- Sphingolipid metabolism: 6, 4
- Drug metabolism - other enzymes: 6, 5
- Thiamine metabolism: 6, 4
- Glycerophospholipid metabolism: 6, 5
- Propanoate metabolism: 5, 6
- Streptomycin biosynthesis: 5, 7
- Galactose metabolism: 5, 7
- Glycerolipid metabolism: 4, 6
- Riboflavin metabolism: 4, 3
- Valine, leucine and isoleucine degradation: 4, 3
- Pyruvate metabolism: 4, 4
- Selenocompound metabolism: 4, 11
- Tyrosine metabolism: 4, 4
- Butanoate metabolism: 4, 3
- Drug metabolism - cytochrome P450: 4, 2
- Taurine and hypotaurine metabolism: 3, 2
- Valine, leucine and isoleucine biosynthesis: 3, 3
- Glyoxylate and dicarboxylate metabolism: 3, 5
- Lysine biosynthesis: 3, 5
- Vitamin B6 metabolism: 3, 2
- D-Glutamine and D-glutamate metabolism: 3, 5
- Chloroalkane and chloroalkene degradation: 3, 3
- Carbon fixation in photosynthetic organisms: 3, 4
- Aminobenzoate degradation: 3, 3
- Fatty acid biosynthesis: 2, 4
- Nitrogen metabolism: 2, 4
- Citrate cycle (TCA cycle): 2, 3
- D-Alanine metabolism: 2, 3
- Naphthalene degradation: 2, 2
- Pentose and glucuronate interconversions: 2, 3
- Biotin metabolism: 2, 2
- Aminoacyl-tRNA biosynthesis: 2, 3
- Methane metabolism: 2, 2
- Inositol phosphate metabolism: 2, 1
- Tryptophan metabolism: 2, 3
- Glutathione metabolism: 2, 1
- Cyanoamino acid metabolism: 2, 1
- Carotenoid biosynthesis: 2, 0
- pyoverdine I biosynthesis: 2, 0
- hypotaurine degradation: 2, 0
- archaetidylserine and archaetidylethanolamine biosynthesis: 2, 0
- superpathway of seleno-compound metabolism: 1, 2
- cyanate degradation: 1, 1
- Chlorocyclohexane and chlorobenzene degradation: 1, 1
- Histidine metabolism: 1, 1
- Butirosin and neomycin biosynthesis: 1, 1
- Fatty Acid Degradation: 1, 2
- Synthesis and degradation of ketone bodies: 1, 1
- Ascorbate and aldarate metabolism: 1, 1
- S-methyl-5'-thioadenosine degradation III: 1, 1
- Limonene and pinene degradation: 1, 1
- Caprolactam degradation: 1, 1
- Glycosphingolipid biosynthesis - ganglio series: 1, 2
- molybdenum cofactor biosynthesis: 1, 2
- Biosynthesis of ansamycins: 1, 2
- phenazine-1-carboxylate biosynthesis: 1, 1
- Sulfur metabolism: 1, 1
- Steroid hormone biosynthesis: 1, 1
- Retinol metabolism: 1, 1
- N-Glycan biosynthesis: 1, 1
- Styrene degradation: 1, 2
- lactose degradation II: 1, 1
- enterobacterial common antigen biosynthesis: 1, 1
- Phenylpropanoid biosynthesis: 1, 1
- L-methionine biosynthesis IV (archaea): 1, 0
- cellulose degradation I (cellulosome): 1, 0
- fructoselysine and psicoselysine degradation: 1, 0
- L-proline biosynthesis II (from arginine): 1, 0
- beta-Alanine metabolism: 1, 0
- poly(ribitol phosphate) wall teichoic acid biosynthesis I (B. subtilis): 1, 0
- superpathway of phospholipid biosynthesis I (bacteria): 1, 0
- superpathway of ergosterol biosynthesis I: 1, 0
- assimilatory sulfate reduction II: 1, 0
- indole-3-acetate degradation: 1, 0
- iron reduction and absorption: 1, 0
- hydrogen production I: 1, 0

Biomass reaction Biomass Reaction: 0.4 Protein biosynthesis + 0.15 RNA transcription + 0.05 DNA replication + 0.05 Lipid + 0.2 Cell Wall polymer + 0.2 Cofactor Pool + 20 H2O + 20 ATP => Biomass + 20 ADP + 20 Phosphate